A KEGG organism pathway
Organism: Aneurinibacillus sp. Ricciae_BoGa-3 (Prokaryotes > Bacteria > Bacilli > Aneurinibacillus)
The steps and any description are KEGG's general ones. This genome's genes are matched to them by orthology.
Only part of this genome's gene assignments is listed here.

Reaction sequence 1
Step 1: Pimeloyl-[acyl-carrier protein] => 8-Amino-7-oxononanoate. Pimeloyl-[acyl-carrier protein] + L-Alanine <=> 8-Amino-7-oxononanoate + Acyl-carrier protein + CO2 (R10124, EC 2.3.1.47). Catalysed by 8-amino-7-oxononanoate synthase: bioF (PP175_04640).
Step 2: New starting compound: Pimeloyl-CoA => 8-Amino-7-oxononanoate. Pimeloyl-CoA + L-Alanine <=> 8-Amino-7-oxononanoate + CoA + CO2 (R03210, EC 2.3.1.47). Catalysed by 8-amino-7-oxononanoate synthase: bioF.
Step 3: 8-Amino-7-oxononanoate => 7,8-Diaminononanoate. S-Adenosyl-L-methionine + 8-Amino-7-oxononanoate <=> S-Adenosyl-4-methylthio-2-oxobutanoate + 7,8-Diaminononanoate (R03231, EC 2.6.1.62). Catalysed by adenosylmethionine---8-amino-7-oxononanoate aminotransferase: bioA (PP175_04635).
Step 4: 7,8-Diaminononanoate => Dethiobiotin. ATP + 7,8-Diaminononanoate + CO2 <=> ADP + Orthophosphate + Dethiobiotin (R03182, EC 6.3.3.3). Catalysed by dethiobiotin synthetase: bioD (PP175_04645).
Step 5: Dethiobiotin => Biotin. Dethiobiotin + Sulfur donor + 2 S-Adenosyl-L-methionine + 2 e- + 2 H+ <=> Biotin + 2 L-Methionine + 2 5'-Deoxyadenosine (R01078, EC 2.8.1.6). Catalysed by biotin synthase: bioB (PP175_20575).

Reaction sequence 2 (genes listed for only part of it)
Step 1: Pantothenate => D-4'-Phosphopantothenate. Reaction R03018.
Step 2: D-4'-Phosphopantothenate => (R)-4'-Phosphopantothenoyl-L-cysteine. CTP + D-4'-Phosphopantothenate + L-Cysteine <=> CMP + Diphosphate + (R)-4'-Phosphopantothenoyl-L-cysteine (R04231, EC 6.3.2.5). Catalysed by phosphopantothenoylcysteine decarboxylase / phosphopantothenate---cysteine ligase: coaBC (PP175_16695).
Step 3: (R)-4'-Phosphopantothenoyl-L-cysteine => Pantetheine 4'-phosphate. (R)-4'-Phosphopantothenoyl-L-cysteine <=> Pantetheine 4'-phosphate + CO2 (R03269, EC 4.1.1.36). Catalysed by phosphopantothenoylcysteine decarboxylase / phosphopantothenate---cysteine ligase: coaBC.
Step 4: Pantetheine 4'-phosphate => Dephospho-CoA. ATP + Pantetheine 4'-phosphate <=> Diphosphate + Dephospho-CoA (R03035, EC 2.7.7.3). Catalysed by pantetheine-phosphate adenylyltransferase: coaD (PP175_16590).
Step 5: Dephospho-CoA => CoA. ATP + Dephospho-CoA <=> ADP + CoA (R00130, EC 2.7.1.24). Catalysed by dephospho-CoA kinase: coaE (PP175_06125).

Reaction sequence 3 (genes listed for only part of it)
Step 1: L-Valine <=> 3-Methyl-2-oxobutanoic acid. Reaction R01214.
Step 2: 3-Methyl-2-oxobutanoic acid => 2-Dehydropantoate. 5,10-Methylenetetrahydrofolate + 3-Methyl-2-oxobutanoic acid + H2O <=> Tetrahydrofolate + 2-Dehydropantoate (R01226, EC 2.1.2.11). Catalysed by 3-methyl-2-oxobutanoate hydroxymethyltransferase: panB (PP175_09460).
Step 3: 2-Dehydropantoate => (R)-Pantoate. Reaction R02472.
Step 4: New starting compound: L-Aspartate => beta-Alanine. L-Aspartate <=> beta-Alanine + CO2 (R00489, EC 4.1.1.11). Catalysed by aspartate 1-decarboxylase: PP175_15555.
Step 5: (R)-Pantoate + beta-Alanine => Pantothenate. ATP + (R)-Pantoate + beta-Alanine <=> AMP + Diphosphate + Pantothenate (R02473, EC 6.3.2.1). Catalysed by pantoate--beta-alanine ligase: panC (PP175_09465).

Reaction sequence 4 (genes listed for only part of it)
Step 1: IMP => N6-(1,2-Dicarboxyethyl)-AMP. Reaction R01135.
Step 2: N6-(1,2-Dicarboxyethyl)-AMP => AMP. N6-(1,2-Dicarboxyethyl)-AMP <=> Fumarate + AMP (R01083, EC 4.3.2.2). Catalysed by adenylosuccinate lyase: purB (PP175_03190).
Step 3: AMP => ADP. Reaction R00127 or R00333.
Step 4: ADP => ATP. ATP + NDP <=> ADP + Nucleoside triphosphate (R00331, EC 2.7.4.6). Catalysed by nucleoside-diphosphate kinase: ndk (PP175_09285).

Reaction sequence 5 (genes listed for only part of it)
Step 1: Cob(II)yrinate a,c diamide => Adenosyl cobyrinate a,c diamide. 2 ATP + 2 Cob(II)yrinate a,c diamide + [Reduced NADPH---hemoprotein reductase] <=> 2 Triphosphate + 2 Adenosyl cobyrinate a,c diamide + [Oxidized NADPH---hemoprotein reductase] (R12184, EC 2.5.1.17). Catalysed by cob(I)alamin adenosyltransferase: cobO (PP175_11490).
Step 2: Adenosyl cobyrinate a,c diamide => Adenosyl cobyrinate hexaamide. Reaction R05225.
Step 3: Adenosyl cobyrinate hexaamide => Adenosyl cobinamide. ATP + Adenosyl cobyrinate hexaamide + (R)-1-Aminopropan-2-ol <=> ADP + Orthophosphate + Adenosyl cobinamide (R07302, EC 6.3.1.10). Catalysed by adenosylcobinamide-phosphate synthase: cbiB (PP175_22115).
Step 4: Adenosyl cobinamide => Adenosyl cobinamide phosphate. Adenosyl cobinamide + ATP <=> Adenosyl cobinamide phosphate + ADP (R05221, EC 2.7.1.156). Catalysed by adenosylcobinamide kinase / adenosylcobinamide-phosphate guanylyltransferase: cobU (PP175_22140). Alternatively: Adenosyl cobinamide + GTP <=> Adenosyl cobinamide phosphate + GDP (R06558, EC 2.7.1.156). Catalysed by adenosylcobinamide kinase / adenosylcobinamide-phosphate guanylyltransferase: cobU.
Alternative to steps 3-4: Adenosyl cobyrinate hexaamide => Adenosyl cobinamide phosphate. Adenosyl cobyrinate hexaamide + D-1-Aminopropan-2-ol O-phosphate + ATP <=> Adenosyl cobinamide phosphate + ADP + Orthophosphate (R06529, EC 6.3.1.10). Catalysed by adenosylcobinamide-phosphate synthase: cbiB.
Step 5: Adenosyl cobinamide phosphate => Adenosine-GDP-cobinamide. Adenosyl cobinamide phosphate + GTP <=> Adenosine-GDP-cobinamide + Diphosphate (R05222, EC 2.7.7.62). Catalysed by adenosylcobinamide kinase / adenosylcobinamide-phosphate guanylyltransferase: cobU.
Step 6: New starting compound: Dimethylbenzimidazole => N1-(5-Phospho-alpha-D-ribosyl)-5,6-dimethylbenzimidazole. Nicotinate D-ribonucleotide + Dimethylbenzimidazole <=> Nicotinate + N1-(5-Phospho-alpha-D-ribosyl)-5,6-dimethylbenzimidazole + H+ (R04148, EC 2.4.2.21). Catalysed by nicotinate-nucleotide--dimethylbenzimidazole phosphoribosyltransferase: cobT (PP175_22155).
Step 7: N1-(5-Phospho-alpha-D-ribosyl)-5,6-dimethylbenzimidazole => alpha-Ribazole. Reaction R04594.
Step 8: Adenosine-GDP-cobinamide + alpha-Ribazole => Cobamide coenzyme. Cobamide coenzyme + GMP <=> Adenosine-GDP-cobinamide + alpha-Ribazole (R05223, EC 2.7.8.26). Catalysed by adenosylcobinamide-GDP ribazoletransferase: cobS (PP175_22135).

Reaction sequence 6 (genes listed for only part of it)
Step 1: Sulfur-carrier protein => Adenylyl-[sulfur-carrier protein]. Reaction R07459.
Step 2: Adenylyl-[sulfur-carrier protein] => Thiocarboxy-[sulfur-carrier protein]. [Enzyme]-S-sulfanylcysteine + Adenylyl-[sulfur-carrier protein] + Reduced acceptor <=> AMP + Thiocarboxy-[sulfur-carrier protein] + [Enzyme]-cysteine + Acceptor (R07461, EC 2.8.1.4). Catalysed by tRNA uracil 4-sulfurtransferase: thiI (PP175_07715).
Step 3: New starting compound: Glycine => Iminoglycine. Glycine + Oxygen <=> Iminoglycine + Hydrogen peroxide (R07463, EC 1.4.3.19). Catalysed by glycine oxidase: thiO (PP175_04615).
Step 4: 1-Deoxy-D-xylulose 5-phosphate + Iminoglycine + Thiocarboxy-[sulfur-carrier protein] => 2-[(2R,5Z)-2-Carboxy-4-methylthiazol-5(2H)-ylidene]ethyl phosphate. 1-Deoxy-D-xylulose 5-phosphate + Iminoglycine + Thiocarboxy-[sulfur-carrier protein] <=> 2-[(2R,5Z)-2-Carboxy-4-methylthiazol-5(2H)-ylidene]ethyl phosphate + Sulfur-carrier protein + 2 H2O (R10247, EC 2.8.1.10). Catalysed by thiazole synthase: PP175_04625.
Step 5: 2-[(2R,5Z)-2-Carboxy-4-methylthiazol-5(2H)-ylidene]ethyl phosphate <=> 2-(2-Carboxy-4-methylthiazol-5-yl)ethyl phosphate (R09977, EC 5.3.99.10). Catalysed by thiazole tautomerase (transcriptional regulator TenI): tenI (PP175_04610).
Step 6: New starting compound: Aminoimidazole ribotide => 4-Amino-2-methyl-5-(phosphooxymethyl)pyrimidine. Aminoimidazole ribotide + S-Adenosyl-L-methionine <=> 4-Amino-2-methyl-5-(phosphooxymethyl)pyrimidine + 5'-Deoxyadenosine + L-Methionine + Formate + CO (R03472, EC 4.1.99.17). Catalysed by phosphomethylpyrimidine synthase: thiC (PP175_02230).
Step 7: 4-Amino-2-methyl-5-(phosphooxymethyl)pyrimidine => 4-Amino-5-hydroxymethyl-2-methylpyrimidine diphosphate. ATP + 4-Amino-2-methyl-5-(phosphooxymethyl)pyrimidine <=> ADP + 4-Amino-5-hydroxymethyl-2-methylpyrimidine diphosphate (R04509, EC 2.7.4.7). Catalysed by hydroxymethylpyrimidine/phosphomethylpyrimidine kinase: thiD (PP175_02605).
Step 8: 4-Amino-5-hydroxymethyl-2-methylpyrimidine diphosphate + 2-(2-Carboxy-4-methylthiazol-5-yl)ethyl phosphate => Thiamin monophosphate. 4-Amino-5-hydroxymethyl-2-methylpyrimidine diphosphate + 2-(2-Carboxy-4-methylthiazol-5-yl)ethyl phosphate <=> Thiamin monophosphate + Diphosphate + CO2 (R10712, EC 2.5.1.3). Catalysed by thiamine-phosphate pyrophosphorylase: thiE (PP175_02610).
Step 9: Thiamin monophosphate => Thiamin diphosphate. ATP + Thiamin monophosphate <=> ADP + Thiamin diphosphate (R00617, EC 2.7.4.16). Catalysed by thiamine-monophosphate kinase: thiL (PP175_03085).

Reaction sequence 7 (genes listed for only part of it)
Step 1: L-Glutamate => L-Glutamyl-tRNA(Glu). tRNA(Glu) + L-Glutamate + ATP <=> L-Glutamyl-tRNA(Glu) + Diphosphate + AMP (R05578, EC 6.1.1.24). Catalysed by nondiscriminating glutamyl-tRNA synthetase: gltX (PP175_01030).
Step 2: L-Glutamyl-tRNA(Glu) => (S)-4-Amino-5-oxopentanoate. L-Glutamyl-tRNA(Glu) + NADPH + H+ <=> (S)-4-Amino-5-oxopentanoate + tRNA(Glu) + NADP+ (R04109, EC 1.2.1.70). Catalysed by glutamyl-tRNA reductase: hemA (PP175_20415).
Step 3: (S)-4-Amino-5-oxopentanoate => 5-Aminolevulinate. Reaction R02272.
Step 4: 5-Aminolevulinate => Porphobilinogen. 2 5-Aminolevulinate <=> Porphobilinogen + 2 H2O (R00036, EC 4.2.1.24). Catalysed by porphobilinogen synthase: hemB (PP175_20395).
Step 5: Porphobilinogen => Hydroxymethylbilane. 4 Porphobilinogen + H2O <=> Hydroxymethylbilane + 4 Ammonia (R00084, EC 2.5.1.61). Catalysed by hydroxymethylbilane synthase: hemC (PP175_20405).
Step 6: Hydroxymethylbilane => Uroporphyrinogen III. Reaction R03165.
Step 7: Uroporphyrinogen III => Coproporphyrinogen III. Uroporphyrinogen III <=> Coproporphyrinogen III + 4 CO2 (R03197, EC 4.1.1.37). Catalysed by uroporphyrinogen decarboxylase: hemE (PP175_19780).
Step 8: Coproporphyrinogen III => Protoporphyrinogen IX. Reaction R03220 or R06895.
Step 9: Protoporphyrinogen IX => Protoporphyrin. Protoporphyrinogen IX + 3 Oxygen <=> Protoporphyrin + 3 Hydrogen peroxide (R03222, EC 1.3.3.4). Catalysed by protoporphyrinogen/coproporphyrinogen III oxidase: hemY (PP175_19790).
Step 10: Protoporphyrin => Heme. Protoporphyrin + Fe2+ <=> Heme + 2 H+ (R00310, EC 4.98.1.1). Catalysed by protoporphyrin/coproporphyrin ferrochelatase: hemH (PP175_19785).

Reaction sequence 8 (genes listed for only part of it)
Step 1: Malonyl-[acyl-carrier protein] => Malonyl-[acp] methyl ester. Reaction R09543.
Step 2: Malonyl-[acp] methyl ester => 3-Ketoglutaryl-[acp] methyl ester. Malonyl-[acp] methyl ester + Malonyl-[acyl-carrier protein] <=> 3-Ketoglutaryl-[acp] methyl ester + CO2 + Acyl-carrier protein (R10115, EC 2.3.1.179). Catalysed by 3-oxoacyl-[acyl-carrier-protein] synthase II: fabF (PP175_04355), fabF (PP175_16380), fabF (PP175_16525).
Step 3: 3-Ketoglutaryl-[acp] methyl ester => 3-Hydroxyglutaryl-[acp] methyl ester. 3-Ketoglutaryl-[acp] methyl ester + NADPH + H+ <=> 3-Hydroxyglutaryl-[acp] methyl ester + NADP+ (R10116, EC 1.1.1.100). Catalysed by 3-oxoacyl-[acyl-carrier protein] reductase: PP175_03400, PP175_07120, PP175_09605, fabG (PP175_13390), fabG (PP175_14250), fabG (PP175_16535), PP175_18690, PP175_21055.
Step 4: 3-Hydroxyglutaryl-[acp] methyl ester => Enoylglutaryl-[acp] methyl ester. Reaction R10117.
Step 5: Enoylglutaryl-[acp] methyl ester => Glutaryl-[acp] methyl ester. Enoylglutaryl-[acp] methyl ester + NADPH + H+ <=> Glutaryl-[acp] methyl ester + NADP+ (R10118, EC 1.3.1.10). Catalysed by enoyl-[acyl-carrier protein] reductase I: fabI (PP175_17180).
Step 6: Glutaryl-[acp] methyl ester => 3-Ketopimeloyl-[acp] methyl ester. Glutaryl-[acp] methyl ester + Malonyl-[acyl-carrier protein] <=> 3-Ketopimeloyl-[acp] methyl ester + CO2 + Acyl-carrier protein (R10119, EC 2.3.1.179). Catalysed by 3-oxoacyl-[acyl-carrier-protein] synthase II: fabF.
Step 7: 3-Ketopimeloyl-[acp] methyl ester => 3-Hydroxypimeloyl-[acp] methyl ester. 3-Ketopimeloyl-[acp] methyl ester + NADPH + H+ <=> 3-Hydroxypimeloyl-[acp] methyl ester + NADP+ (R10120, EC 1.1.1.100). Catalysed by 3-oxoacyl-[acyl-carrier protein] reductase: PP175_03400, PP175_07120, PP175_09605, fabG, PP175_18690, PP175_21055.
Step 8: 3-Hydroxypimeloyl-[acp] methyl ester => Enoylpimeloyl-[acp] methyl ester. Reaction R10121.
Step 9: Enoylpimeloyl-[acp] methyl ester => Pimeloyl-[acyl-carrier protein] methyl ester. Enoylpimeloyl-[acp] methyl ester + NADPH + H+ <=> Pimeloyl-[acyl-carrier protein] methyl ester + NADP+ (R10122, EC 1.3.1.10). Catalysed by enoyl-[acyl-carrier protein] reductase I: fabI.
Step 10: Pimeloyl-[acyl-carrier protein] methyl ester => Pimeloyl-[acyl-carrier protein]. Reaction R09725.

Reaction sequence 9 (genes listed for only part of it)
Step 1: L-Glutamyl-tRNA(Glu) => (S)-4-Amino-5-oxopentanoate. Reaction R04109 (hemA), as in step 2 of reaction sequence 7.
Step 2: (S)-4-Amino-5-oxopentanoate => 5-Aminolevulinate. Reaction R02272.
Step 3: 5-Aminolevulinate => Porphobilinogen. Reaction R00036 (hemB), as in step 4 of reaction sequence 7.
Step 4: Porphobilinogen => Hydroxymethylbilane. Reaction R00084 (hemC), as in step 5 of reaction sequence 7.
Step 5: Hydroxymethylbilane => Uroporphyrinogen III. Reaction R03165.
Step 6: Uroporphyrinogen III => Coproporphyrinogen III. Reaction R03197 (hemE), as in step 7 of reaction sequence 7.
Step 7: Coproporphyrinogen III => Coproporphyrin III. Coproporphyrinogen III + 3 Oxygen <=> Coproporphyrin III + 3 Hydrogen peroxide (R04178, EC 1.3.3.15). Catalysed by protoporphyrinogen/coproporphyrinogen III oxidase: hemY.
Step 8: Coproporphyrin III => Fe-coproporphyrin III. Fe-coproporphyrin III + 2 H+ <=> Coproporphyrin III + Fe2+ (R11329, EC 4.99.1.9). Catalysed by protoporphyrin/coproporphyrin ferrochelatase: hemH.
Step 9: Fe-coproporphyrin III => Heme. Reaction R11522.

Reaction sequence 10 (genes listed for only part of it)
Step 1: UMP <=> UDP. ATP + UMP <=> ADP + UDP (R00158, EC 2.7.4.22). Catalysed by uridylate kinase: pyrH (PP175_15705).
Step 2: UDP <=> UTP. ATP + UDP <=> ADP + UTP (R00156, EC 2.7.4.6). Catalysed by nucleoside-diphosphate kinase: ndk.
Step 3: UTP => CTP. Reaction R00571 or R00573.
Step 4: CTP <=> CDP. ATP + CDP <=> ADP + CTP (R00570, EC 2.7.4.6). Catalysed by nucleoside-diphosphate kinase: ndk.

Reaction sequence 11 (genes listed for only part of it)
Step 1: L-Aspartate => Iminoaspartate. L-Aspartate + Oxygen <=> Iminoaspartate + Hydrogen peroxide (R00481, EC 1.4.3.16). Catalysed by L-aspartate oxidase: nadB (PP175_02260).
Step 2: Iminoaspartate => Quinolinate. Quinolinate + 2 H2O + Orthophosphate <=> Iminoaspartate + Glycerone phosphate (R04292, EC 2.5.1.72). Catalysed by quinolinate synthase: nadA (PP175_02265).
Step 3: Quinolinate => Nicotinate D-ribonucleotide. Reaction R03348.
Step 4: Nicotinate D-ribonucleotide => Deamino-NAD+. Reaction R03005.
Step 5: Deamino-NAD+ => NAD+. ATP + Deamino-NAD+ + Ammonia <=> AMP + Diphosphate + NAD+ (R00189, EC 6.3.1.5). Catalysed by NAD+ synthase: nadE (PP175_14910).

Reaction sequence 12 (genes listed for only part of it)
Step 1: Chorismate => 3-[(1-Carboxyvinyl)oxy]benzoate. Reaction R10666.
Step 2: 3-[(1-Carboxyvinyl)oxy]benzoate => 6-Amino-6-deoxyfutalosine. S-Adenosyl-L-methionine + 3-[(1-Carboxyvinyl)oxy]benzoate + H2O <=> 6-Amino-6-deoxyfutalosine + L-Methionine + HCO3- (R10667, EC 2.5.1.120). Catalysed by aminodeoxyfutalosine synthase: mqnE (PP175_21020).
Step 3: 6-Amino-6-deoxyfutalosine => Dehypoxanthine futalosine. Reaction R10668.
Step 4: Dehypoxanthine futalosine => Cyclic dehypoxanthine futalosine. Dehypoxanthine futalosine + S-Adenosyl-L-methionine <=> Cyclic dehypoxanthine futalosine + 5'-Deoxyadenosine + L-Methionine (R08588, EC 1.21.98.1). Catalysed by cyclic dehypoxanthinyl futalosine synthase: mqnC (PP175_06165).
Step 5: Cyclic dehypoxanthine futalosine => 1,4-Dihydroxy-6-naphthoate. Cyclic dehypoxanthine futalosine <=> 1,4-Dihydroxy-6-naphthoate + Glycerone (R08589, EC 4.1.99.29). Catalysed by 5,8-dihydroxy-2-naphthoate synthase: PP175_04415.

Reaction sequence 13 (genes listed for only part of it)
Step 1: Octanoyl-[acp] => [Lipoyl-carrier protein E2]-N6-octanoyl-L-lysine. Reaction R12427.
Step 2: [Lipoyl-carrier protein E2]-N6-octanoyl-L-lysine => Enzyme N6-(dihydrolipoyl)lysine. [Lipoyl-carrier protein E2]-N6-octanoyl-L-lysine + [Fe-S] cluster scaffold protein carrying a [4Fe-4S]2+ cluster + 2 S-Adenosyl-L-methionine + 2 Reduced [2Fe-2S] ferredoxin + 8 H+ <=> Enzyme N6-(dihydrolipoyl)lysine + [Fe-S] cluster scaffold protein + 2 Hydrogen sulfide + 4 Fe2+ + 2 L-Methionine + 2 5'-Deoxyadenosine + 2 Oxidized [2Fe-2S] ferredoxin (R12423, EC 2.8.1.8). Catalysed by lipoyl synthase: lipA (PP175_21100).
Step 3: From the substrate of step 1: Octanoyl-[acp] => [Glycine cleavage system H]-N6-octanoyl-L-lysine. Reaction R12428.
Step 4: [Glycine cleavage system H]-N6-octanoyl-L-lysine => Dihydrolipoylprotein. [Glycine cleavage system H]-N6-octanoyl-L-lysine + [Fe-S] cluster scaffold protein carrying a [4Fe-4S]2+ cluster + 2 S-Adenosyl-L-methionine + 2 Reduced [2Fe-2S] ferredoxin + 8 H+ <=> Dihydrolipoylprotein + [Fe-S] cluster scaffold protein + 2 Hydrogen sulfide + 4 Fe2+ + 2 L-Methionine + 2 5'-Deoxyadenosine + 2 Oxidized [2Fe-2S] ferredoxin (R12424, EC 2.8.1.8). Catalysed by lipoyl synthase: lipA.

Further reactions
Uroporphyrinogen III => Precorrin 2. 2 S-Adenosyl-L-methionine + Uroporphyrinogen III <=> 2 S-Adenosyl-L-homocysteine + Precorrin 2 (R03194, EC 2.1.1.107). Catalysed by uroporphyrin-III C-methyltransferase: cobA (PP175_11485).
Cobalt-sirohydrochlorin => Cobalt-factor III. Cobalt-sirohydrochlorin + S-Adenosyl-L-methionine <=> Cobalt-factor III + S-Adenosyl-L-homocysteine (R05808, EC 2.1.1.151). Catalysed by precorrin-2/cobalt-factor-2 C20-methyltransferase: cobI (PP175_11460).
Cobalt-factor III => Cobalt-precorrin 4. S-Adenosyl-L-methionine + Cobalt-factor III + Reduced acceptor <=> S-Adenosyl-L-homocysteine + Cobalt-precorrin 4 + Acceptor (R11580, EC 2.1.1.272). Catalysed by cobalt-factor III methyltransferase: cobJ (PP175_11430).
Cobalt-precorrin 4 => Cobalt-precorrin 5A. Cobalt-precorrin 4 + S-Adenosyl-L-methionine <=> Cobalt-precorrin 5A + S-Adenosyl-L-homocysteine (R05810, EC 2.1.1.271). Catalysed by precorrin-4/cobalt-precorrin-4 C11-methyltransferase: cobM (PP175_11465).
Cobalt-precorrin 5A => Cobalt-precorrin 5B. Cobalt-precorrin 5A + H2O <=> Cobalt-precorrin 5B + Acetaldehyde (R07772, EC 3.7.1.12). Catalysed by cobalt-precorrin 5A hydrolase: PP175_11470.
Cobalt-precorrin 6 => Cobalt-dihydro-precorrin 6. Cobalt-precorrin 6 + NADH + H+ <=> Cobalt-dihydro-precorrin 6 + NAD+ (R05812, EC 1.3.1.106). Catalysed by precorrin-6A/cobalt-precorrin-6A reductase: cobK (PP175_11440).
Cobalt-dihydro-precorrin 6 => Cobalt-precorrin 7. Cobalt-dihydro-precorrin 6 + S-Adenosyl-L-methionine <=> Cobalt-precorrin 7 + S-Adenosyl-L-homocysteine + CO2 (R07774, EC 2.1.1.196). Catalysed by precorrin-6B C5,15-methyltransferase / cobalt-precorrin-6B C5,C15-methyltransferase: cbiE (PP175_11455).
Cobalt-precorrin 7 => Cobalt-precorrin 8. Cobalt-precorrin 7 + S-Adenosyl-L-methionine <=> Cobalt-precorrin 8 + S-Adenosyl-L-homocysteine (R07775, EC 2.1.1.289). Catalysed by precorrin-6B C5,15-methyltransferase / cobalt-precorrin-6B C5,C15-methyltransferase: cbiE.
(1R,6R)-6-Hydroxy-2-succinylcyclohexa-2,4-diene-1-carboxylate => 2-Succinylbenzoate. 2-Succinylbenzoate + H2O <=> (1R,6R)-6-Hydroxy-2-succinylcyclohexa-2,4-diene-1-carboxylate (R04031, EC 4.2.1.113). Catalysed by o-succinylbenzoate synthase: menC (PP175_12115), menC (PP175_12880).
1,4-Dihydroxy-2-naphthoyl-CoA => 1,4-Dihydroxy-2-naphthoate. 1,4-Dihydroxy-2-naphthoyl-CoA + H2O <=> 1,4-Dihydroxy-2-naphthoate + CoA (R07262, EC 3.1.2.28). Catalysed by 1,4-dihydroxy-2-naphthoyl-CoA hydrolase: PP175_06940.
Precorrin 2 => Precorrin 3A. S-Adenosyl-L-methionine + Precorrin 2 <=> S-Adenosyl-L-homocysteine + Precorrin 3A + H+ (R03948, EC 2.1.1.130). Catalysed by precorrin-2/cobalt-factor-2 C20-methyltransferase: cobI.
Precorrin 4 => Precorrin 5. S-Adenosyl-L-methionine + Precorrin 4 <=> S-Adenosyl-L-homocysteine + Precorrin 5 (R05181, EC 2.1.1.133). Catalysed by precorrin-4/cobalt-precorrin-4 C11-methyltransferase: cobM.
Precorrin 6X => Precorrin 6Y. Precorrin 6Y + NADP+ <=> Precorrin 6X + NADPH + H+ (R05150, EC 1.3.1.54). Catalysed by precorrin-6A/cobalt-precorrin-6A reductase: cobK.
Precorrin 6Y => Precorrin 8X. 2 S-Adenosyl-L-methionine + Precorrin 6Y <=> 2 S-Adenosyl-L-homocysteine + Precorrin 8X + CO2 (R05149, EC 2.1.1.132). Catalysed by precorrin-6B C5,15-methyltransferase / cobalt-precorrin-6B C5,C15-methyltransferase: cbiE.
2,5-Diamino-6-(5-phospho-D-ribosylamino)pyrimidin-4(3H)-one => 5-Amino-6-(5'-phosphoribosylamino)uracil. 2,5-Diamino-6-(5-phospho-D-ribosylamino)pyrimidin-4(3H)-one + H2O <=> 5-Amino-6-(5'-phosphoribosylamino)uracil + Ammonia (R03459, EC 3.5.4.26). Catalysed by diaminohydroxyphosphoribosylaminopyrimidine deaminase / 5-amino-6-(5-phosphoribosylamino)uracil reductase: ribD (PP175_12300).
5-Amino-6-(5'-phosphoribosylamino)uracil => 5-Amino-6-(5'-phospho-D-ribitylamino)uracil. 5-Amino-6-(5'-phospho-D-ribitylamino)uracil + NADP+ <=> 5-Amino-6-(5'-phosphoribosylamino)uracil + NADPH + H+ (R03458, EC 1.1.1.193). Catalysed by diaminohydroxyphosphoribosylaminopyrimidine deaminase / 5-amino-6-(5-phosphoribosylamino)uracil reductase: ribD.
5-Amino-6-(1-D-ribitylamino)uracil + L-3,4-Dihydroxybutan-2-one 4-phosphate => 6,7-Dimethyl-8-(D-ribityl)lumazine. 5-Amino-6-(1-D-ribitylamino)uracil + L-3,4-Dihydroxybutan-2-one 4-phosphate <=> 6,7-Dimethyl-8-(D-ribityl)lumazine + 2 H2O + Orthophosphate (R04457, EC 2.5.1.78). Catalysed by 6,7-dimethyl-8-ribityllumazine synthase: ribE (PP175_12315).
6,7-Dimethyl-8-(D-ribityl)lumazine => Riboflavin. 2 6,7-Dimethyl-8-(D-ribityl)lumazine <=> Riboflavin + 5-Amino-6-(1-D-ribitylamino)uracil (R00066, EC 2.5.1.9). Catalysed by riboflavin synthase: ribE (PP175_12305).
4-Hydroxybenzoate + all-trans-Polyprenyl diphosphate => 4-Hydroxy-3-polyprenylbenzoate. all-trans-Polyprenyl diphosphate + 4-Hydroxybenzoate <=> 4-Hydroxy-3-polyprenylbenzoate + Diphosphate (R05000, EC 2.5.1.39). Catalysed by 4-hydroxybenzoate polyprenyltransferase: ubiA (PP175_09275).
7,8-Dihydroneopterin => 6-(Hydroxymethyl)-7,8-dihydropterin. 7,8-Dihydroneopterin <=> Glycolaldehyde + 6-(Hydroxymethyl)-7,8-dihydropterin (R03504, EC 4.1.2.25). Catalysed by 7,8-dihydroneopterin aldolase/epimerase/oxygenase: folB (PP175_00905).
6-(Hydroxymethyl)-7,8-dihydropterin => Dihydropteroate. 6-(Hydroxymethyl)-7,8-dihydropterin + 4-Aminobenzoate <=> Dihydropteroate + H2O (R03066, EC 2.5.1.15). Catalysed by dihydropteroate synthase: folP (PP175_00900).
6-Hydroxymethyl-7,8-dihydropterin diphosphate => Dihydropteroate. 6-Hydroxymethyl-7,8-dihydropterin diphosphate + 4-Aminobenzoate <=> Diphosphate + Dihydropteroate (R03067, EC 2.5.1.15). Catalysed by dihydropteroate synthase: folP.
D-Glucose 1-phosphate => UDP-glucose. UTP + D-Glucose 1-phosphate <=> Diphosphate + UDP-glucose (R00289, EC 2.7.7.9). Catalysed by UTP--glucose-1-phosphate uridylyltransferase: galU (PP175_06765), galU (PP175_23895).
UDP-glucose => UDP-glucuronate. UDP-glucose + H2O + 2 NAD+ <=> UDP-glucuronate + 2 NADH + 2 H+ (R00286, EC 1.1.1.22). Catalysed by UDPglucose 6-dehydrogenase: PP175_00665.
2-Oxo-3-hydroxy-4-phosphobutanoate <=> O-Phospho-4-hydroxy-L-threonine. O-Phospho-4-hydroxy-L-threonine + 2-Oxoglutarate <=> 2-Oxo-3-hydroxy-4-phosphobutanoate + L-Glutamate (R05085, EC 2.6.1.52). Catalysed by phosphoserine aminotransferase: serC (PP175_09950).
L-Glutamine => Carbamoyl phosphate. 2 ATP + L-Glutamine + HCO3- + H2O <=> 2 ADP + Orthophosphate + L-Glutamate + Carbamoyl phosphate (R00575, EC 6.3.5.5). Catalysed by carbamoyl-phosphate synthase large subunit: carB (PP175_16765), carB (PP175_23205).
Carbamoyl phosphate => N-Carbamoyl-L-aspartate. Carbamoyl phosphate + L-Aspartate <=> Orthophosphate + N-Carbamoyl-L-aspartate (R01397, EC 2.1.3.2). Catalysed by aspartate carbamoyltransferase catalytic subunit: pyrB (PP175_15040).
Orotate + 5-Phospho-alpha-D-ribose 1-diphosphate => Orotidine 5'-phosphate. Orotidine 5'-phosphate + Diphosphate <=> Orotate + 5-Phospho-alpha-D-ribose 1-diphosphate (R01870, EC 2.4.2.10). Catalysed by orotate phosphoribosyltransferase: pyrE (PP175_16745).
Orotidine 5'-phosphate => UMP. Orotidine 5'-phosphate <=> UMP + CO2 (R00965, EC 4.1.1.23). Catalysed by orotidine-5'-phosphate decarboxylase: pyrF (PP175_16750).
Pimelate => Pimeloyl-CoA. ATP + Pimelate + CoA <=> AMP + Diphosphate + Pimeloyl-CoA (R03209, EC 6.2.1.14). Catalysed by 6-carboxyhexanoate--CoA ligase: bioW (PP175_00220).
(2R)-O-Phospho-3-sulfolactate => (2R)-3-Sulfolactate. (2R)-O-Phospho-3-sulfolactate + H2O <=> (2R)-3-Sulfolactate + Orthophosphate (R05789, EC 3.1.3.71). Catalysed by 2-phosphosulfolactate phosphatase: PP175_24480.
GTP => (8S)-3',8-Cyclo-7,8-dihydroguanosine 5'-triphosphate. GTP + S-Adenosyl-L-methionine + Reduced acceptor <=> (8S)-3',8-Cyclo-7,8-dihydroguanosine 5'-triphosphate + 5'-Deoxyadenosine + L-Methionine + Acceptor (R09394, EC 4.1.99.22). Catalysed by GTP 3',8-cyclase: moaA (PP175_05880), moaA (PP175_07260), moaA (PP175_12785).
(8S)-3',8-Cyclo-7,8-dihydroguanosine 5'-triphosphate => Precursor Z. (8S)-3',8-Cyclo-7,8-dihydroguanosine 5'-triphosphate + H2O <=> Precursor Z + Diphosphate (R11372, EC 4.6.1.17). Catalysed by cyclic pyranopterin monophosphate synthase: moaC (PP175_07265).
Molybdopterin => Adenylated molybdopterin. ATP + Molybdopterin <=> Diphosphate + Adenylated molybdopterin (R09726, EC 2.7.7.75). Catalysed by molybdopterin adenylyltransferase: PP175_13465.
8-Amino-7-(carboxyamino)nonanoate => Dethiobiotin. 8-Amino-7-(carboxyamino)nonanoate + ATP <=> Dethiobiotin + ADP + Orthophosphate (R12934, EC 6.3.3.3). Catalysed by dethiobiotin synthetase: bioD.
5,10-Methylenetetrahydrofolate <=> 5,10-Methenyltetrahydrofolate. 5,10-Methylenetetrahydrofolate + NADP+ <=> 5,10-Methenyltetrahydrofolate + NADPH (R01220, EC 1.5.1.5). Catalysed by methylenetetrahydrofolate dehydrogenase (NADP+) / methenyltetrahydrofolate cyclohydrolase: folD (PP175_02225), folD (PP175_12320), folD (PP175_17240).
5,10-Methenyltetrahydrofolate <=> 10-Formyltetrahydrofolate. 5,10-Methenyltetrahydrofolate + H2O <=> 10-Formyltetrahydrofolate + H+ (R01655, EC 3.5.4.9). Catalysed by methylenetetrahydrofolate dehydrogenase (NADP+) / methenyltetrahydrofolate cyclohydrolase: folD.
D-Ribose 5-phosphate + D-Glyceraldehyde 3-phosphate + L-Glutamine => Pyridoxal phosphate. D-Ribose 5-phosphate + D-Glyceraldehyde 3-phosphate + L-Glutamine <=> Pyridoxal phosphate + L-Glutamate + 3 H2O + Orthophosphate (R10089, EC 4.3.3.6). Catalysed by pyridoxal 5'-phosphate synthase pdxS subunit: pdxS (PP175_00075); pyridoxal 5'-phosphate synthase pdxT subunit: pdxT (PP175_00080).
4-Amino-4-deoxychorismate => 4-Aminobenzoate. 4-Amino-4-deoxychorismate <=> 4-Aminobenzoate + Pyruvate (R05553, EC 4.1.3.38). Catalysed by 4-amino-4-deoxychorismate lyase: pabC (PP175_00895).
Heme => Heme O. Heme + H2O + trans,trans-Farnesyl diphosphate <=> Heme O + Diphosphate (R07411, EC 2.5.1.141). Catalysed by heme o synthase: cyoE (PP175_22405).
GTP => 7,8-Dihydroneopterin 3'-triphosphate. GTP + H2O <=> 7,8-Dihydroneopterin 3'-triphosphate + Formate (R00424, EC 3.5.4.16). Catalysed by GTP cyclohydrolase IA: folE (PP175_07780), folE (PP175_09255).
4-Methyl-5-(2-phosphooxyethyl)thiazole + 4-Amino-5-hydroxymethyl-2-methylpyrimidine diphosphate => Thiamin monophosphate. 4-Amino-5-hydroxymethyl-2-methylpyrimidine diphosphate + 4-Methyl-5-(2-phosphooxyethyl)thiazole <=> Diphosphate + Thiamin monophosphate (R03223, EC 2.5.1.3). Catalysed by thiamine-phosphate pyrophosphorylase: thiE.
Thiamine => 5-(2-Hydroxyethyl)-4-methylthiazole + 4-Amino-5-hydroxymethyl-2-methylpyrimidine. Thiamine + H2O <=> 4-Amino-5-hydroxymethyl-2-methylpyrimidine + 5-(2-Hydroxyethyl)-4-methylthiazole + H+ (R02133, EC 3.5.99.2). Catalysed by thiaminase (transcriptional activator TenA): tenA (PP175_02580).
4-Amino-5-hydroxymethyl-2-methylpyrimidine => 4-Amino-2-methyl-5-(phosphooxymethyl)pyrimidine. ATP + 4-Amino-5-hydroxymethyl-2-methylpyrimidine <=> ADP + 4-Amino-2-methyl-5-(phosphooxymethyl)pyrimidine (R03471, EC 2.7.1.49). Catalysed by hydroxymethylpyrimidine/phosphomethylpyrimidine kinase: thiD.
5-(2-Hydroxyethyl)-4-methylthiazole => 4-Methyl-5-(2-phosphooxyethyl)thiazole. ATP + 5-(2-Hydroxyethyl)-4-methylthiazole <=> ADP + 4-Methyl-5-(2-phosphooxyethyl)thiazole (R04448, EC 2.7.1.50). Catalysed by hydroxyethylthiazole kinase: thiM (PP175_02600).
Enzyme N6-(dihydrolipoyl)lysine <=> Enzyme N6-(lipoyl)lysine. Enzyme N6-(dihydrolipoyl)lysine + NAD+ <=> Enzyme N6-(lipoyl)lysine + NADH + H+ (R07618, EC 1.8.1.4). Catalysed by dihydrolipoyl dehydrogenase: lpdA (PP175_08500), lpdA (PP175_12390), lpdA (PP175_19680).
L-Methionine => S-Adenosyl-L-methionine. Orthophosphate + Diphosphate + S-Adenosyl-L-methionine <=> ATP + L-Methionine + H2O (R00177, EC 2.5.1.6). Catalysed by S-adenosylmethionine synthetase: metK (PP175_23490).
Cob(I)alamin => Cobamide coenzyme. ATP + Cob(I)alamin <=> Triphosphate + Cobamide coenzyme (R01492, EC 2.5.1.17). Catalysed by cob(I)alamin adenosyltransferase: cobO.
Reduced FMN => Dimethylbenzimidazole. Reduced FMN + Oxygen <=> Dimethylbenzimidazole + D-Erythrose 4-phosphate + H2O (R09083, EC 1.13.11.79). Catalysed by 5,6-dimethylbenzimidazole synthase: bluB (PP175_02320).

Other genes on the map
folK (PP175_00910): 2-amino-4-hydroxy-6-hydroxymethyldihydropteridine diphosphokinase [K00950; EC 2.7.6.3]

Name of this pathway: Biosynthesis of cofactors - Aneurinibacillus sp. Ricciae_BoGa-3
KEGG pathway aneu01240
Class: Pathway map

Modules complete in this genome
Adenine ribonucleotide biosynthesis, IMP => ADP,ATP (M00049)
Pantothenate biosynthesis, valine/L-aspartate => pantothenate (M00119)
Coenzyme A biosynthesis, pantothenate => CoA (M00120)
Biotin biosynthesis, pimeloyl-ACP/CoA => biotin (M00123)
Biotin biosynthesis, BioW pathway, pimelate => pimeloyl-CoA => biotin (M00577)
Lipoic acid biosynthesis, animals and bacteria, octanoyl-ACP => dihydrolipoyl-H => dihydrolipoyl-E2 (M00883)
Pyridoxal phosphate biosynthesis, R5P + glyceraldehyde-3P + glutamine => pyridoxal-P (M00916)
